# Cardiolipin Biosynthesis CL(20:4(5Z,8Z,11Z,14Z)/20:4(5Z,8Z,11Z,14Z)/22:5(7Z,10Z,13Z,16Z,19Z)/18:1(9Z)) (SMP0072141, PW073157)

Organism: Mus musculus
Category: Metabolic

## Summary
Cardiolipin (CL) is an important component of the inner mitochondrial membrane where it constitutes about 20% of the total lipid composition. It is essential for the optimal function of numerous enzymes that are involved in mitochondrial energy metabolism (Wikipedia). Cardiolipin biosynthesis occurs mainly in the mitochondria, but there also exists an alternative synthesis route for CDP-diacylglycerol that takes place in the endoplasmic reticulum. This second route may supplement this pathway. All membrane-localized enzymes are coloured dark green in the image. First, dihydroxyacetone phosphate (or glycerone phosphate) from glycolysis is used by the cytosolic enzyme glycerol-3-phosphate dehydrogenase [NAD(+)] to synthesize sn-glycerol 3-phosphate. Second, the mitochondrial outer membrane enzyme glycerol-3-phosphate acyltransferase esterifies an acyl-group to the sn-1 position of sn-glycerol 3-phosphate to form 1-acyl-sn-glycerol 3-phosphate (lysophosphatidic acid or LPA). Third, the enzyme 1-acyl-sn-glycerol-3-phosphate acyltransferase converts LPA into phosphatidic acid (PA or 1,2-diacyl-sn-glycerol 3-phosphate) by esterifying an acyl-group to the sn-2 position of the glycerol backbone. PA is then transferred to the inner mitochondrial membrane to continue cardiolipin synthesis. Fourth, magnesium-dependent phosphatidate cytidylyltransferase catalyzes the conversion of PA into CDP-diacylglycerol. Fifth, CDP-diacylglycerol--glycerol-3-phosphate 3-phosphatidyltransferase synthesizes phosphatidylglycerophosphate (PGP). Sixth, phosphatidylglycerophosphatase and protein-tyrosine phosphatase dephosphorylates PGP to form phosphatidylglycerol (PG). Last, cardiolipin synthase catalyzes the synthesis of cardiolipin by transferring a phosphatidyl group from a second CDP-diacylglycerol to PG. It requires a divalent metal cation cofactor.

## Reactions and transport
1. NADH + Dihydroxyacetone phosphate + Hydrogen Ion => NAD + Glycerol 3-phosphate; catalyst: Glycerol-3-phosphate dehydrogenase [NAD(+)], cytoplasmic (Gpd1)
2. Arachidonyl-CoA + Glycerol 3-phosphate => Coenzyme A + LPA(20:4(5Z,8Z,11Z,14Z)/0:0); catalyst: Glycerol-3-phosphate acyltransferase 1, mitochondrial (Gpam)
3. LPA(20:4(5Z,8Z,11Z,14Z)/0:0) + Arachidonyl-CoA => Coenzyme A + PA(20:4(5Z,8Z,11Z,14Z)/20:4(5Z,8Z,11Z,14Z)); catalyst: 1-acyl-sn-glycerol-3-phosphate acyltransferase epsilon (Agpat5)
4. Transport: PA(20:4(5Z,8Z,11Z,14Z)/20:4(5Z,8Z,11Z,14Z)) [Mitochondrial Outer Membrane] => PA(20:4(5Z,8Z,11Z,14Z)/20:4(5Z,8Z,11Z,14Z)) [Mitochondrial Inner Membrane]
5. Cytidine triphosphate + PA(20:4(5Z,8Z,11Z,14Z)/20:4(5Z,8Z,11Z,14Z)) => Pyrophosphate + CDP-DG(20:4(5Z,8Z,11Z,14Z)/20:4(5Z,8Z,11Z,14Z)); catalyst: Phosphatidate cytidylyltransferase 2 (Cds2); EC 2.7.7.41
6. CDP-DG(20:4(5Z,8Z,11Z,14Z)/20:4(5Z,8Z,11Z,14Z)) + Glycerol 3-phosphate => Cytidine monophosphate + PGP(20:4(5Z,8Z,11Z,14Z)/20:4(5Z,8Z,11Z,14Z)); catalyst: CDP-diacylglycerol--glycerol-3-phosphate 3-phosphatidyltransferase, mitochondrial (Pgs1); EC 2.7.8.5
7. Water + PGP(20:4(5Z,8Z,11Z,14Z)/20:4(5Z,8Z,11Z,14Z)) => Phosphate + PG(20:4(5Z,8Z,11Z,14Z)/20:4(5Z,8Z,11Z,14Z)); catalyst: Phosphatidylglycerophosphatase and protein-tyrosine phosphatase 1 (Ptpmt1)
8. CDP-DG(22:5(7Z,10Z,13Z,16Z,19Z)/18:1(9Z)) + PG(20:4(5Z,8Z,11Z,14Z)/20:4(5Z,8Z,11Z,14Z)) => Cytidine monophosphate + CL(20:4(5Z,8Z,11Z,14Z)/20:4(5Z,8Z,11Z,14Z)/22:5(7Z,10Z,13Z,16Z,19Z)/18:1(9Z)); catalyst: Cardiolipin synthase (CMP-forming) (Crls1)

## Linked pathways
Glycolysis via Dihydroxyacetone phosphate

## Proteins
Glycerol-3-phosphate acyltransferase 1, mitochondrial (Gpam, Q61586); Phosphatidylglycerophosphatase and protein-tyrosine phosphatase 1 (Ptpmt1, Q66GT5); CDP-diacylglycerol--glycerol-3-phosphate 3-phosphatidyltransferase, mitochondrial (Pgs1, Q8BHF7); Phosphatidate cytidylyltransferase 2 (Cds2, Q99L43); 1-acyl-sn-glycerol-3-phosphate acyltransferase epsilon (Agpat5, Q9D1E8); Cardiolipin synthase (CMP-forming) (Crls1, Q80ZM8); Glycerol-3-phosphate dehydrogenase [NAD(+)], cytoplasmic (Gpd1, P13707)

## Metabolites
Arachidonyl-CoA; CDP-DG(20:4(5Z,8Z,11Z,14Z)/20:4(5Z,8Z,11Z,14Z)); CDP-DG(22:5(7Z,10Z,13Z,16Z,19Z)/18:1(9Z)); CL(20:4(5Z,8Z,11Z,14Z)/20:4(5Z,8Z,11Z,14Z)/22:5(7Z,10Z,13Z,16Z,19Z)/18:1(9Z)); Coenzyme A; Cytidine monophosphate; Cytidine triphosphate; Dihydroxyacetone phosphate; Glycerol 3-phosphate; Hydrogen Ion; LPA(20:4(5Z,8Z,11Z,14Z)/0:0); NAD; NADH; PA(20:4(5Z,8Z,11Z,14Z)/20:4(5Z,8Z,11Z,14Z)); PG(20:4(5Z,8Z,11Z,14Z)/20:4(5Z,8Z,11Z,14Z)); PGP(20:4(5Z,8Z,11Z,14Z)/20:4(5Z,8Z,11Z,14Z)); Phosphate; Pyrophosphate; Water